One subsystem of The Consensus Genome-Scale Metabolic Model of Yeast (hongzhonglu/digital_cell_course), a genome-scale metabolic model of Saccharomyces cerevisiae S288C: 8 reactions and 13 genes.

- H2O + NAD -> AMP + 2 H+ + NMN in the peroxisome. NAD diphosphatase (EC 3.6.1.22), encoded by NPY1.
- H2O + NAD -> ADP-ribose + H+ + nicotinamide in the nucleus. NAD nucleosidase nuclear (EC 3.5.1.-), encoded by SIR2 or HST4 or HST1 or HST3 or HST2. PMID 17482543.
- ATP + NADH -> ADP + H+ + NADPH in the cytoplasm. NADH kinase (EC 2.7.1.23, 2.7.1.86), encoded by YEF1 or UTR1. PMID 15978040.
- H2O + nicotinamide -> ammonium + nicotinate in the cytoplasm. nicotinamidase (EC 3.5.1.19), encoded by PNC1.
- 2 H+ + PRPP + quinolinate -> CO2 + diphosphate + nicotinic acid D-ribonucleotide in the cytoplasm. nicotinate-nucleotide diphosphorylase (carboxylating) (EC 2.4.2.19), encoded by BNA6.
- ATP + H+ + nicotinic acid D-ribonucleotide -> deamido-NAD(+) + diphosphate in the cytoplasm. nicotinate-nucleotide adenylyltransferase (EC 2.7.7.1, 2.7.7.18), encoded by NMA2 or NMA1. PMID 15078171.
- ATP + deamido-NAD(+) + H2O + L-glutamine -> AMP + diphosphate + H+ + L-glutamate + NAD in the cytoplasm. NAD synthase (EC 6.3.5.1), encoded by QNS1. PMID 12771147.
- H2O + deamido-NAD(+) -> AMP + 2 H+ + nicotinic acid D-ribonucleotide in the peroxisome. deamino-NAD diphosphatase (EC 3.6.1.22), encoded by NPY1. New rxns from databases curation (PR #304)

Genes: NPY1, SIR2, HST4, HST1, HST3, HST2, QNS1, YEF1, UTR1, PNC1, NMA2, NMA1, BNA6

Subsystem: Nicotinate and nicotinamide metabolism